AGORA2 Streptococcus pneumoniae GA41410: Transport, extracellular
Organism: Streptococcus pneumoniae GA41410
149 reactions and 121 genes.

1. 1,2 diacylglycerol transport (extracellular to cytoplasm, n-C18:0) (12DGR180ti)
   1,2-Diacyl-sn-glycerol (dioctadecanoyl, n-C18:0) [extracellular space] -> 1,2-Diacyl-sn-glycerol (dioctadecanoyl, n-C18:0) [cytosol]

2. 4-aminobenzoic acid transport via proton symport (4ABZt2)
   4-Aminobenzoate [extracellular space] + H+ [extracellular space] -> 4-Aminobenzoate [cytosol] + H+ [cytosol]

3. Acetaldehyde Reversible Transport (ACALDt)
   Acetaldehyde [extracellular space] <-> Acetaldehyde [cytosol]

4. N-acetylglucosamine transport via proton symport irreversible (ACGAMt2)
   N-acetyl-D-glucosamine [extracellular space] + H+ [extracellular space] -> N-acetyl-D-glucosamine [cytosol] + H+ [cytosol]

5. N-Acetyl-D-glucosamine transport via PEP:Pyr PTS (ACGApts), EC 2.7.1.69
   N-acetyl-D-glucosamine [extracellular space] + Phosphoenolpyruvate [cytosol] -> N-acetyl-D-glucosamine 6-phosphate(2-) [cytosol] + Pyruvate [cytosol]
   Genes: SPAR70_RS12145 and SPAR70_RS12145 and SPAR70_RS09805 and unknown gene

6. N-acetylneuraminic acid uptake via ABC transporter (ACNAMabc)
   N-acetylneuraminate [extracellular space] + ATP [cytosol] + H2O [cytosol] -> N-acetylneuraminate [cytosol] + ADP [cytosol] + H+ [cytosol] + phosphate [cytosol]

7. acetate transporter (ACtr)
   Acetate [extracellular space] <-> Acetate [cytosol]

8. adenine transport in via proton symport (ADEt2)
   Adenine [extracellular space] + H+ [extracellular space] -> Adenine [cytosol] + H+ [cytosol]

9. L-alanyl-L-aspartate transport via ABC system (ALAASPabc)
   L-alanyl-L-aspartate [extracellular space] + ATP [cytosol] + H2O [cytosol] -> ADP [cytosol] + L-alanyl-L-aspartate [cytosol] + H+ [cytosol] + phosphate [cytosol]
   Genes: SPAR70_RS13105 or SPAR70_RS13115 or SPAR70_RS13110 or (SPAR70_RS11380 or SPAR70_RS05900 or SPAR70_RS13125 or SPAR70_RS08200)

10. L-alanyl-L-glutamine transport via ABC system (ALAGLNabc)
   L-alanyl-L-glutamine [extracellular space] + ATP [cytosol] + H2O [cytosol] -> ADP [cytosol] + L-alanyl-L-glutamine [cytosol] + H+ [cytosol] + phosphate [cytosol]
   Genes: SPAR70_RS13105 or SPAR70_RS13115 or SPAR70_RS13110 or (SPAR70_RS08200 or SPAR70_RS13125 or SPAR70_RS05900 or SPAR70_RS11380)

11. L-alanyl-L-glutamate transport via ABC system (ALAGLUabc)
   L-alanyl-L-glutamate [extracellular space] + ATP [cytosol] + H2O [cytosol] -> ADP [cytosol] + L-alanyl-L-glutamate [cytosol] + H+ [cytosol] + phosphate [cytosol]
   Genes: SPAR70_RS13105 or SPAR70_RS13115 or SPAR70_RS13110 or (SPAR70_RS11380 or SPAR70_RS05900 or SPAR70_RS08200 or SPAR70_RS13125)

12. L-alanylglycine transport via ABC system (ALAGLYabc)
   L-alanylglycine [extracellular space] + ATP [cytosol] + H2O [cytosol] -> ADP [cytosol] + L-alanylglycine [cytosol] + H+ [cytosol] + phosphate [cytosol]
   Genes: SPAR70_RS13105 or SPAR70_RS13115 or SPAR70_RS13110 or (SPAR70_RS13125 or SPAR70_RS08200 or SPAR70_RS05900 or SPAR70_RS11380)

13. L-alanyl-L-histidine transport via ABC system (ALAHISabc)
   L-alanyl-L-histidine [extracellular space] + ATP [cytosol] + H2O [cytosol] -> ADP [cytosol] + L-alanyl-L-histidine [cytosol] + H+ [cytosol] + phosphate [cytosol]
   Genes: SPAR70_RS13105 or SPAR70_RS13115 or SPAR70_RS13110 or (SPAR70_RS11380 or SPAR70_RS05900 or SPAR70_RS13125 or SPAR70_RS08200)

14. L-alanyl-L-leucine transport via ABC system (ALALEUabc)
   L-alanyl-L-leucine [extracellular space] + ATP [cytosol] + H2O [cytosol] -> ADP [cytosol] + L-alanyl-L-leucine [cytosol] + H+ [cytosol] + phosphate [cytosol]
   Genes: SPAR70_RS13105 or SPAR70_RS13115 or SPAR70_RS13110 or (SPAR70_RS13125 or SPAR70_RS08200 or SPAR70_RS05900 or SPAR70_RS11380)

15. L-alanyl-L-threonine transport via ABC system (ALATHRabc)
   L-alanyl-L-threonine [extracellular space] + ATP [cytosol] + H2O [cytosol] -> ADP [cytosol] + L-alanyl-L-threonine [cytosol] + H+ [cytosol] + phosphate [cytosol]
   Genes: SPAR70_RS13105 or SPAR70_RS13115 or SPAR70_RS13110 or (SPAR70_RS08200 or SPAR70_RS13125 or SPAR70_RS11380 or SPAR70_RS05900)

16. L-Alanine Reversible Transport via Proton Symport (ALAt2r)
   L-alanine [extracellular space] + H+ [extracellular space] <-> L-alanine [cytosol] + H+ [cytosol]

17. arbutin transport via PEP:Pyr PTS (ARBTpts)
   Arbutin [extracellular space] + Phosphoenolpyruvate [cytosol] -> Arbutin 6-phosphate [cytosol] + Pyruvate [cytosol]
   Genes: SPAR70_RS06900 and SPAR70_RS06900 and SPAR70_RS06900 and unknown gene and SPAR70_RS09805

18. L-arabinose transport via ABC system (ARBabc), EC 3.6.3.17
   L-arabinose [extracellular space] + ATP [cytosol] + H2O [cytosol] -> ADP [cytosol] + L-arabinose [cytosol] + H+ [cytosol] + phosphate [cytosol]
   Genes: ((SPAR70_RS13145 or SPAR70_RS12625) and (SPAR70_RS05110 or SPAR70_RS13150) and SPAR70_RS13155) or SPAR70_RS11650

19. L-arginine transport via ABC system (ARGabc), EC 3.6.3.21
   L-arginine [extracellular space] + ATP [cytosol] + H2O [cytosol] -> ADP [cytosol] + L-arginine [cytosol] + H+ [cytosol] + phosphate [cytosol]
   Genes: 760811.3.409_30.peg or 760811.3.794_30.peg

20. Y+Lat2 Utilized Transport (r1667)
   L-arginine [extracellular space] + Ornithine [cytosol] <-> L-arginine [cytosol] + Ornithine [extracellular space]
   Genes: 760811.3.2391.peg

21. L arginine transport in via proton symport (ARGt2)
   L-arginine [extracellular space] + H+ [extracellular space] -> L-arginine [cytosol] + H+ [cytosol]

22. L-asparagine reversible transport via proton symport (ASNt2r)
   L-asparagine [extracellular space] + H+ [extracellular space] <-> L-asparagine [cytosol] + H+ [cytosol]

23. L-aspartate reversible transport via proton symport (ASPt2r)
   L-aspartate [extracellular space] + H+ [extracellular space] <-> L-aspartate [cytosol] + H+ [cytosol]

24. Calcium transport via proton antiport, irreversible (CAt4i)
   calcium(2+) [extracellular space] + H+ [cytosol] -> calcium(2+) [cytosol] + H+ [extracellular space]

25. cadmium transport out via ABC system (CD2abc1), EC 3.6.3.3, 3.6.3.46
   ATP [cytosol] + Cadmium [cytosol] + H2O [cytosol] -> ADP [cytosol] + Cadmium [extracellular space] + H+ [cytosol] + phosphate [cytosol]
   Genes: SPAR70_RS15045 or SPAR70_RS07590

26. cadmium transport out via antiport, reversible (CD2t6r)
   Cadmium [cytosol] + H+ [extracellular space] + potassium [extracellular space] <-> Cadmium [extracellular space] + H+ [cytosol] + potassium [cytosol]
   Genes: SPAR70_RS12950

27. potassium transport via uniport reversible (facilitated diffusion) (Kt1r)
   potassium [extracellular space] <-> potassium [cytosol]

28. potassium proton antiporter irreversible (Kt3)
   H+ [extracellular space] + potassium [cytosol] -> H+ [cytosol] + potassium [extracellular space]
   Genes: (SPAR70_RS05055 or SPAR70_RS06500) or (SPAR70_RS06505 or SPAR70_RS05060)

29. Zinc transport out via antiport (ZN2t4)
   H+ [extracellular space] + potassium [extracellular space] + Zinc [cytosol] <-> H+ [cytosol] + potassium [cytosol] + Zinc [extracellular space]
   Genes: SPAR70_RS12950

30. zinc transport via ABC system (ZNabc), EC 3.6.3.5
   ATP [cytosol] + H2O [cytosol] + Zinc [extracellular space] -> ADP [cytosol] + H+ [cytosol] + phosphate [cytosol] + Zinc [cytosol]
   Genes: unknown gene and SPAR70_RS15515 and SPAR70_RS15520

31. cellobiose transport via PEPPyr PTS (CELBpts)
   cellobiose [extracellular space] + Phosphoenolpyruvate [cytosol] -> 6-Phospho-beta-D-glucosyl-(1,4)-D-glucose [cytosol] + Pyruvate [cytosol]
   Genes: ((SPAR70_RS14565 or SPAR70_RS13935 or SPAR70_RS12685 or SPAR70_RS12705 or SPAR70_RS05595 or SPAR70_RS06475) and (SPAR70_RS12690 or SPAR70_RS05585 or SPAR70_RS13925)) or (SPAR70_RS13930 or SPAR70_RS12695 or SPAR70_RS05575 or SPAR70_RS14570)

32. L-cysteinylglycine transport via ABC system (CGLYabc)
   ATP [cytosol] + L-cysteinylglycine [extracellular space] + H2O [cytosol] -> ADP [cytosol] + L-cysteinylglycine [cytosol] + H+ [cytosol] + phosphate [cytosol]
   Genes: SPAR70_RS13105 or SPAR70_RS13115 or SPAR70_RS13110 or (SPAR70_RS13125 or SPAR70_RS08200 or SPAR70_RS11380 or SPAR70_RS05900)

33. CO2 Transporter via Diffusion (CO2t)
   CO2 [extracellular space] <-> CO2 [cytosol]

34. cobalt transport in/out via permease (no H+) (COBALTt5)
   Co2+ [cytosol] <-> Co2+ [extracellular space]
   Genes: SPAR70_RS13630 or SPAR70_RS12480

35. L-cysteine transport via ABC system (CYSabc), EC 3.6.3.21
   ATP [cytosol] + L-cysteine [extracellular space] + H2O [cytosol] -> ADP [cytosol] + L-cysteine [cytosol] + H+ [cytosol] + phosphate [cytosol]
   Genes: 760811.3.1988_19.peg or 760811.3.581_19.peg

36. M-diaminopimelic acid ABC transport (DAPabc)
   meso-2,6-Diaminoheptanedioate [extracellular space] + ATP [cytosol] + H2O [cytosol] -> meso-2,6-Diaminoheptanedioate [cytosol] + ADP [cytosol] + H+ [cytosol] + phosphate [cytosol]

37. Gemcitabine (2,2-difluorodeoxycytidine) Purine nucleoside ABC transporter (DFDCYTDabc)
   ATP [cytosol] + Gemcitabine [extracellular space] + H2O [cytosol] -> ADP [cytosol] + Gemcitabine [cytosol] + H+ [cytosol] + phosphate [cytosol]
   Genes: 760811.3.817_22.peg or 760811.3.818_23.peg or 760811.3.819_24.peg or 760811.3.820_25.peg

38. 2,2-Difluorodeoxyuridine export (DFDURIte)
   2,2-Difluorodeoxyuridine [cytosol] -> 2,2-Difluorodeoxyuridine [extracellular space]
   Genes: 760811.3.817_22.peg or 760811.3.818_23.peg or 760811.3.819_24.peg or 760811.3.820_25.peg

39. ethanol reversible transport via proton symport (ETOHt2r)
   Ethanol [extracellular space] + H+ [extracellular space] <-> Ethanol [cytosol] + H+ [cytosol]

40. iron (II) transport via ABC system (FE2abc)
   ATP [cytosol] + Fe2+ [extracellular space] + H2O [cytosol] -> ADP [cytosol] + Fe2+ [cytosol] + H+ [cytosol] + phosphate [cytosol]

41. iron (III) transport via ABC system (FE3abc), EC 3.6.3.30
   ATP [cytosol] + Fe3+ [extracellular space] + H2O [cytosol] -> ADP [cytosol] + Fe3+ [cytosol] + H+ [cytosol] + phosphate [cytosol]

42. Folate Transport by ABCa11 (FOLABCCte)
   ATP [cytosol] + Folate [cytosol] + H2O [cytosol] -> ADP [cytosol] + Folate [extracellular space] + H+ [cytosol] + phosphate [cytosol]
   Genes: 760811.3.2470_27.peg

43. formate transport via diffusion (FORt)
   Formate [extracellular space] <-> Formate [cytosol]

44. D-fructose transport via PEP:Pyr PTS (FRUpts)
   D-Fructose [extracellular space] + Phosphoenolpyruvate [cytosol] -> D-Fructose 1-phosphate [cytosol] + Pyruvate [cytosol]
   Genes: (SPAR70_RS11815 or SPAR70_RS11810 or SPAR70_RS08295) and (SPAR70_RS08295 or SPAR70_RS11810 or SPAR70_RS11815) and (SPAR70_RS11810 or SPAR70_RS11815 or SPAR70_RS08295) and unknown gene and SPAR70_RS09805

45. Transport of D-Fructose via Uniport (FRUt1r)
   D-Fructose [extracellular space] <-> D-Fructose [cytosol]

46. Galactitol transport via PEP:Pyr PTS (GALTpts)
   galactitol [extracellular space] + Phosphoenolpyruvate [cytosol] -> Galactitol 1-phosphate [cytosol] + Pyruvate [cytosol]
   Genes: unknown genes and SPAR70_RS09805 and unknown genes

47. D-galactose transport via ABC system (GALabc), EC 3.6.3.17
   ATP [cytosol] + D-Galactose [extracellular space] + H2O [cytosol] -> ADP [cytosol] + D-Galactose [cytosol] + H+ [cytosol] + phosphate [cytosol]

48. D-glucosamine transport via PEP:Pyr PTS (GAMpts)
   D-Glucosamine [extracellular space] + Phosphoenolpyruvate [cytosol] -> D-Glucosamine 6-phosphate [cytosol] + Pyruvate [cytosol]
   Genes: unknown gene and SPAR70_RS09805

49. Glycoaldehydye reversible transport (GCALDt)
   glycolaldehyde [extracellular space] <-> glycolaldehyde [cytosol]

50. glucuronate transport in via proton symport (GLCURt2r)
   D-glucuronate [extracellular space] + H+ [extracellular space] <-> D-glucuronate [cytosol] + H+ [cytosol]

51. D-glucose transport via ABC system (GLCabc), EC 3.6.3.17
   ATP [cytosol] + D-glucose [extracellular space] + H2O [cytosol] -> ADP [cytosol] + D-glucose [cytosol] + H+ [cytosol] + phosphate [cytosol]
   Genes: ((SPAR70_RS13145 or SPAR70_RS12625) and (SPAR70_RS13150 or SPAR70_RS05110) and SPAR70_RS13155) or SPAR70_RS11650

52. D-glucose transport via PEP:Pyr PTS (GLCpts)
   D-glucose [extracellular space] + Phosphoenolpyruvate [cytosol] -> D-Glucose 6-phosphate [cytosol] + Pyruvate [cytosol]
   Genes: unknown genes and SPAR70_RS09805 and unknown genes or (SPAR70_RS07720 and SPAR70_RS07720)

53. L-glutamine transport via ABC system (GLNabc), EC 3.6.3.21
   ATP [cytosol] + L-glutamine [extracellular space] + H2O [cytosol] -> ADP [cytosol] + L-glutamine [cytosol] + H+ [cytosol] + phosphate [cytosol]
   Genes: 760811.3.1248_24.peg

54. L-glutamate transport via proton symport, reversible (GLUt2r)
   L-glutamate [extracellular space] + H+ [extracellular space] <-> L-glutamate [cytosol] + H+ [cytosol]

55. Glycyl-L-asparagine transport via ABC system (GLYASNabc)
   ATP [cytosol] + Glycyl-L-asparagine [extracellular space] + H2O [cytosol] -> ADP [cytosol] + Glycyl-L-asparagine [cytosol] + H+ [cytosol] + phosphate [cytosol]
   Genes: SPAR70_RS13105 or SPAR70_RS13115 or SPAR70_RS13110 or (SPAR70_RS11380 or SPAR70_RS05900 or SPAR70_RS08200 or SPAR70_RS13125)

56. Glycyl-L-aspartate transport via ABC system (GLYASPabc)
   ATP [cytosol] + Glycyl-L-aspartate [extracellular space] + H2O [cytosol] -> ADP [cytosol] + Glycyl-L-aspartate [cytosol] + H+ [cytosol] + phosphate [cytosol]
   Genes: SPAR70_RS13105 or SPAR70_RS13115 or SPAR70_RS13110 or (SPAR70_RS11380 or SPAR70_RS05900 or SPAR70_RS13125 or SPAR70_RS08200)

57. Glycine betaine transport via ABC system (GLYBabc)
   ATP [cytosol] + glycine betaine [extracellular space] + H2O [cytosol] -> ADP [cytosol] + glycine betaine [cytosol] + H+ [cytosol] + phosphate [cytosol]
   Genes: SPAR70_RS12970 or SPAR70_RS12965

58. Gly-Cys ABC transporter (GLYCYSabc)
   ATP [cytosol] + Gly-Cys [extracellular space] + H2O [cytosol] -> ADP [cytosol] + Gly-Cys [cytosol] + H+ [cytosol] + phosphate [cytosol]
   Genes: SPAR70_RS13105 or SPAR70_RS13115 or SPAR70_RS13110 or (SPAR70_RS11380 or SPAR70_RS05900 or SPAR70_RS13125 or SPAR70_RS08200)

59. Glycerol Transport via Channel (GLYCt)
   Glycerol [cytosol] <-> Glycerol [extracellular space]
   Genes: SPAR70_RS15580

60. Glycyl-L-glutamine transport via ABC system (GLYGLNabc)
   ATP [cytosol] + Glycyl-L-glutamine [extracellular space] + H2O [cytosol] -> ADP [cytosol] + Glycyl-L-glutamine [cytosol] + H+ [cytosol] + phosphate [cytosol]
   Genes: SPAR70_RS13105 or SPAR70_RS13115 or SPAR70_RS13110 or (SPAR70_RS13125 or SPAR70_RS08200 or SPAR70_RS11380 or SPAR70_RS05900)

61. Glycyl-L-glutamate transport via ABC system (GLYGLUabc)
   ATP [cytosol] + Glycyl-L-glutamate [extracellular space] + H2O [cytosol] -> ADP [cytosol] + Glycyl-L-glutamate [cytosol] + H+ [cytosol] + phosphate [cytosol]
   Genes: SPAR70_RS13105 or SPAR70_RS13115 or SPAR70_RS13110 or (SPAR70_RS11380 or SPAR70_RS05900 or SPAR70_RS08200 or SPAR70_RS13125)

62. Transport of Glycylleucine by the Apical Pept1 Amino Acid Transporters (GLYLEUPEPT1tc)
   Glycylleucine [extracellular space] + H+ [extracellular space] -> Glycylleucine [cytosol] + H+ [cytosol]
   Genes: SPAR70_RS13105 or SPAR70_RS13115 or SPAR70_RS13110 or (SPAR70_RS11380 or SPAR70_RS05900 or SPAR70_RS08200 or SPAR70_RS13125)

63. Glycyl-L-methionine transport via ABC system (GLYMETabc)
   ATP [cytosol] + Glycyl-L-methionine [extracellular space] + H2O [cytosol] -> ADP [cytosol] + Glycyl-L-methionine [cytosol] + H+ [cytosol] + phosphate [cytosol]
   Genes: SPAR70_RS13105 or SPAR70_RS13115 or SPAR70_RS13110 or (SPAR70_RS13125 or SPAR70_RS08200 or SPAR70_RS05900 or SPAR70_RS11380)

64. Glycyl-L-phenylalanine transport via ABC system (GLYPHEabc)
   ATP [cytosol] + Glycylphenylalanine [extracellular space] + H2O [cytosol] -> ADP [cytosol] + Glycylphenylalanine [cytosol] + H+ [cytosol] + phosphate [cytosol]
   Genes: SPAR70_RS13105 or SPAR70_RS13115 or SPAR70_RS13110 or (SPAR70_RS05900 or SPAR70_RS11380 or SPAR70_RS08200 or SPAR70_RS13125)

65. Glycyl-L-proline transport via ABC system (GLYPROabc)
   ATP [cytosol] + Glycylproline [extracellular space] + H2O [cytosol] -> ADP [cytosol] + Glycylproline [cytosol] + H+ [cytosol] + phosphate [cytosol]
   Genes: SPAR70_RS13105 or SPAR70_RS13115 or SPAR70_RS13110 or (SPAR70_RS08200 or SPAR70_RS13125 or SPAR70_RS11380 or SPAR70_RS05900)

66. Glycyl-L-tyrosine transport via ABC system (GLYTYRabc)
   ATP [cytosol] + Glycyl-L-tyrosine [extracellular space] + H2O [cytosol] -> ADP [cytosol] + Glycyl-L-tyrosine [cytosol] + H+ [cytosol] + phosphate [cytosol]
   Genes: SPAR70_RS13105 or SPAR70_RS13115 or SPAR70_RS13110 or (SPAR70_RS08200 or SPAR70_RS13125 or SPAR70_RS05900 or SPAR70_RS11380)

67. Glycine Reversible Transport via Proton Symport (GLYt2r)
   Glycine [extracellular space] + H+ [extracellular space] <-> Glycine [cytosol] + H+ [cytosol]

68. H2O Transport via Diffusion (H2Ot)
   H2O [extracellular space] <-> H2O [cytosol]

69. Heme transport via ABC system (HEMEti), EC 3.6.3.41
   ATP [cytosol] + H2O [cytosol] + Protoheme [extracellular space] -> ADP [cytosol] + H+ [cytosol] + Protoheme [cytosol] + phosphate [cytosol]

70. Mercury (Hg+2) ABC transporter (HG2abc)
   ATP [cytosol] + H2O [cytosol] + Hg2+ [cytosol] -> ADP [cytosol] + H+ [cytosol] + Hg2+ [extracellular space] + phosphate [cytosol]
   Genes: SPAR70_RS15045 or SPAR70_RS07590

71. L-histidine reversible transport via proton symport (HISt2r)
   H+ [extracellular space] + L-histidine [extracellular space] <-> H+ [cytosol] + L-histidine [cytosol]

72. Hydroxymethylpyrimidine transport via ABC (HMPyrABC)
   4-Amino-5-hydroxymethyl-2-methylpyrimidine [extracellular space] + ATP [cytosol] + H2O [cytosol] -> 4-Amino-5-hydroxymethyl-2-methylpyrimidine [cytosol] + ADP [cytosol] + H+ [cytosol] + phosphate [cytosol]
   Genes: 760811.3.687_26.peg or 760811.3.688_27.peg or 760811.3.689_29.peg or 760811.3.690_28.peg

73. L-isoleucine transport via ABC system (ILEabc)
   ATP [cytosol] + H2O [cytosol] + L-isoleucine [extracellular space] -> ADP [cytosol] + H+ [cytosol] + L-isoleucine [cytosol] + phosphate [cytosol]
   Genes: 760811.3.718_22.peg or 760811.3.720_23.peg or 760811.3.721_26.peg or 760811.3.722_25.peg or 760811.3.723_24.peg

74. Transport of L-Isoleucine  via Diffusion (ILEtec)
   L-isoleucine [extracellular space] <-> L-isoleucine [cytosol]
   Genes: 760811.3.1986_29.peg

75. L isoleucine transport in via proton symport (ILEt2)
   H+ [extracellular space] + L-isoleucine [extracellular space] -> H+ [cytosol] + L-isoleucine [cytosol]
   Genes: SPAR70_RS07115

76. Transport of L-Isoleucine  via Sodium Symport (ILEt4)
   L-isoleucine [extracellular space] + Sodium [extracellular space] -> L-isoleucine [cytosol] + Sodium [cytosol]
   Genes: 760811.3.588_27.peg

77. Inulin import through ABC transport system (INULINabc)
   ATP [cytosol] + H2O [cytosol] + Chicory inulin [extracellular space] -> ADP [cytosol] + H+ [cytosol] + Chicory inulin [cytosol] + phosphate [cytosol]

78. Lactose transport via PEP:Pyr PTS (LACpts), EC 2.8.3.1
   Lactose [extracellular space] + Phosphoenolpyruvate [cytosol] -> Lactose 6-phosphate [cytosol] + Pyruvate [cytosol]
   Genes: (SPAR70_RS06495 or SPAR70_RS09845) or (SPAR70_RS06485 or SPAR70_RS09850) or (SPAR70_RS06495 or SPAR70_RS09845)

79. L-leucine transport via ABC system (LEUabc)
   ATP [cytosol] + H2O [cytosol] + L-leucine [extracellular space] -> ADP [cytosol] + H+ [cytosol] + L-leucine [cytosol] + phosphate [cytosol]
   Genes: 760811.3.718_22.peg or 760811.3.720_23.peg or 760811.3.721_26.peg or 760811.3.722_25.peg or 760811.3.723_24.peg

80. L-leucine reversible transport via proton symport (LEUt2r)
   H+ [extracellular space] + L-leucine [extracellular space] <-> H+ [cytosol] + L-leucine [cytosol]
   Genes: SPAR70_RS07115

81. Transport of L-Leucine via Sodium Symport (LEUt4)
   L-leucine [extracellular space] + Sodium [extracellular space] -> L-leucine [cytosol] + Sodium [cytosol]
   Genes: 760811.3.588_27.peg

82. L-lysine reversible transport via proton symport (LYSt2r)
   H+ [extracellular space] + L-lysine [extracellular space] <-> H+ [cytosol] + L-lysine [cytosol]
   Genes: 760811.3.408_23.peg

83. L-Lactate Reversible Transport via Proton Symport (L_LACt2r)
   H+ [extracellular space] + L-lactate [extracellular space] <-> H+ [cytosol] + L-lactate [cytosol]

84. maltohexaose transport via ABC system (MALTHXabc)
   ATP [cytosol] + H2O [cytosol] + Maltohexaose [extracellular space] -> ADP [cytosol] + H+ [cytosol] + Maltohexaose [cytosol] + phosphate [cytosol]
   Genes: SPAR70_RS15090 or SPAR70_RS15095 or SPAR70_RS15085

85. Maltotriose transport via ABC system (MALTTRabc), EC 3.6.3
   ATP [cytosol] + H2O [cytosol] + maltotriose [extracellular space] -> ADP [cytosol] + H+ [cytosol] + maltotriose [cytosol] + phosphate [cytosol]
   Genes: SPAR70_RS15090 and SPAR70_RS15085 and unknown gene and SPAR70_RS15095

86. maltose transport via ABC system (MALTabc), EC 3.6.3.19
   ATP [cytosol] + H2O [cytosol] + Maltose [extracellular space] -> ADP [cytosol] + H+ [cytosol] + Maltose [cytosol] + phosphate [cytosol]
   Genes: ((SPAR70_RS12625 or SPAR70_RS13145) and (SPAR70_RS13150 or SPAR70_RS05110) and SPAR70_RS13155) or SPAR70_RS11650 or (SPAR70_RS15095 and SPAR70_RS15085 and SPAR70_RS15090)

87. maltose transport via PEP:Pyr PTS (MALTpts)
   Maltose [extracellular space] + Phosphoenolpyruvate [cytosol] -> Maltose 6-phosphate [cytosol] + Pyruvate [cytosol]
   Genes: SPAR70_RS07720 and unknown gene and SPAR70_RS09805 and SPAR70_RS07720

88. mannotriose transport via ABC transporter (MANTRabc)
   ATP [cytosol] + H2O [cytosol] + mannotriose (beta-1,4) [extracellular space] -> ADP [cytosol] + H+ [cytosol] + mannotriose (beta-1,4) [cytosol] + phosphate [cytosol]

89. D-mannose transport via PEP:Pyr PTS (MANpts)
   D-Mannose [extracellular space] + Phosphoenolpyruvate [cytosol] -> D-Mannose 6-phosphate [cytosol] + Pyruvate [cytosol]
   Genes: (SPAR70_RS05480 or SPAR70_RS15470) or (unknown gene and SPAR70_RS05490 and SPAR70_RS09805 and SPAR70_RS05490 and (SPAR70_RS05485 or SPAR70_RS15475))

90. D-Mannose Transport via Sodium Symport (MANt4)
   D-Mannose [extracellular space] + Sodium [extracellular space] <-> D-Mannose [cytosol] + Sodium [cytosol]

91. L-methionyl-L-alanine transport via ABC system (METALAabc)
   ATP [cytosol] + H2O [cytosol] + L-methionyl-L-alanine [extracellular space] -> ADP [cytosol] + H+ [cytosol] + L-methionyl-L-alanine [cytosol] + phosphate [cytosol]
   Genes: SPAR70_RS13105 or SPAR70_RS13115 or SPAR70_RS13110 or (SPAR70_RS13125 or SPAR70_RS08200 or SPAR70_RS11380 or SPAR70_RS05900)

92. D-methionine transport via ABC system (METDabc)
   ATP [cytosol] + H2O [cytosol] + D-Methionine [extracellular space] -> ADP [cytosol] + H+ [cytosol] + D-Methionine [cytosol] + phosphate [cytosol]
   Genes: SPAR70_RS13480 and SPAR70_RS13495 and unknown gene

93. L-methionine S-oxide transport via ABC system (METSOX1abc)
   ATP [cytosol] + H2O [cytosol] + L-Methionine Sulfoxide [extracellular space] -> ADP [cytosol] + H+ [cytosol] + L-Methionine Sulfoxide [cytosol] + phosphate [cytosol]
   Genes: SPAR70_RS13480 and unknown gene and SPAR70_RS13495

94. L-methionine R-oxide transport via ABC system (METSOX2abc)
   ATP [cytosol] + H2O [cytosol] + L-methionine-R-sulfoxide [extracellular space] -> ADP [cytosol] + H+ [cytosol] + L-methionine-R-sulfoxide [cytosol] + phosphate [cytosol]
   Genes: SPAR70_RS13495 and unknown gene and SPAR70_RS13480

95. L-methionine transport via ABC system (METabc)
   ATP [cytosol] + H2O [cytosol] + L-methionine [extracellular space] -> ADP [cytosol] + H+ [cytosol] + L-methionine [cytosol] + phosphate [cytosol]
   Genes: 760811.3.1327_23.peg or 760811.3.1916_23.peg or 760811.3.1989_25.peg or 760811.3.1991_23.peg or 760811.3.1992_24.peg or 760811.3.455_26.peg or 760811.3.457_27.peg or 760811.3.458_28.peg

96. Menaquinone secretion (menaquinone 7) (MK7te)
   Menaquinone 7 [extracellular space] -> Menaquinone 7 [cytosol]

97. mannitol transport via PEP:Pyr PTS (MNLpts)
   D-Mannitol [extracellular space] + Phosphoenolpyruvate [cytosol] -> D-Mannitol 1-phosphate [cytosol] + Pyruvate [cytosol]
   Genes: SPAR70_RS06060 and SPAR70_RS06070 and SPAR70_RS06060 and unknown gene and SPAR70_RS09805

98. manganese transport via ABC system (MNabc), EC 3.6.3.35
   ATP [cytosol] + H2O [cytosol] + Mn2+ [extracellular space] -> ADP [cytosol] + H+ [cytosol] + Mn2+ [cytosol] + phosphate [cytosol]
   Genes: SPAR70_RS11980 and SPAR70_RS11970 and unknown gene and SPAR70_RS11975

99. Nicotinic acid transport in via ABC transporter (NACabc)
   ATP [cytosol] + H2O [cytosol] + Nicotinate [extracellular space] -> ADP [cytosol] + H+ [cytosol] + Nicotinate [cytosol] + phosphate [cytosol]
   Genes: 760811.3.1240.peg

100. Nicotinamide transport by proton symport reversible (NCAMt2r)
   H+ [cytosol] + Nicotinamide [cytosol] <-> H+ [extracellular space] + Nicotinamide [extracellular space]

101. Transport of Ammonium ion (NH4tb), EC 3.2.1.18
   Ammonium [extracellular space] <-> Ammonium [cytosol]

102. NMN permease (NMNP)
   NMN [extracellular space] -> NMN [cytosol]
   Genes: 760811.3.1887_8.peg

103. O2 transport in via diffusion (O2t5i)
   O2 [extracellular space] -> O2 [cytosol]

104. Lead (Pb+2) ABC transporter (PBt)
   ATP [cytosol] + H2O [cytosol] + Lead [cytosol] -> ADP [cytosol] + H+ [cytosol] + Lead [extracellular space] + phosphate [cytosol]
   Genes: SPAR70_RS07590 or SPAR70_RS15045

105. phosphate transport via ABC system (PIabc), EC 3.6.3.27
   ATP [cytosol] + H2O [cytosol] + phosphate [extracellular space] -> ADP [cytosol] + H+ [cytosol] + 2 phosphate [cytosol]
   Genes: (SPAR70_RS14950 or SPAR70_RS10835) and (SPAR70_RS10815 or SPAR70_RS14965 or SPAR70_RS10820) and (SPAR70_RS10830 or SPAR70_RS14955) and SPAR70_RS10825

106. PIt7ir
   3 Sodium [extracellular space] + phosphate [extracellular space] -> 3 Sodium [cytosol] + phosphate [cytosol]
   Genes: SPAR70_RS06570

107. Pantothenate transport via ECF transporter (PNTOabc)
   ATP [cytosol] + H2O [cytosol] + (R)-Pantothenate [extracellular space] -> ADP [cytosol] + H+ [cytosol] + phosphate [cytosol] + (R)-Pantothenate [cytosol]

108. L-proline transport via ABC system (PROabc)
   ATP [cytosol] + H2O [cytosol] + L-proline [extracellular space] -> ADP [cytosol] + H+ [cytosol] + phosphate [cytosol] + L-proline [cytosol]
   Genes: SPAR70_RS12970 or SPAR70_RS12965

109. Putrescine-ABC transport (PTRCabc), EC 3.6.3.31
   ATP [cytosol] + H2O [cytosol] + Putrescine [extracellular space] -> ADP [cytosol] + H+ [cytosol] + phosphate [cytosol] + Putrescine [cytosol]
   Genes: SPAR70_RS10765 and unknown gene and SPAR70_RS10775 and SPAR70_RS10780 and unknown gene and SPAR70_RS10770 and unknown gene

110. Pyridoxine transport via ECF transporter (PYDXNabc)
   ATP [cytosol] + H2O [cytosol] + Pyridoxine [extracellular space] -> ADP [cytosol] + H+ [cytosol] + phosphate [cytosol] + Pyridoxine [cytosol]
   Genes: 760811.3.1603_18.peg

111. Ubiquinone-8 uptake via ABC transporter (Q8abc)
   ATP [cytosol] + H2O [cytosol] + Ubiquinone-8 [extracellular space] -> ADP [cytosol] + H+ [cytosol] + phosphate [cytosol] + Ubiquinone-8 [cytosol]

112. raffinose transport via ABC system (import) (RAFFabc)
   ATP [cytosol] + H2O [cytosol] + Raffinose [extracellular space] -> ADP [cytosol] + H+ [cytosol] + phosphate [cytosol] + Raffinose [cytosol]

113. riboflavin transport in via proton symport reversible (RIBFLVt2r)
   H+ [extracellular space] + Riboflavin [extracellular space] <-> H+ [cytosol] + Riboflavin [cytosol]
   Genes: SPAR70_RS06540

114. Riboflavin Transport (ATP Dependent) (RIBFLVt3)
   ATP [cytosol] + H2O [cytosol] + Riboflavin [extracellular space] -> ADP [cytosol] + H+ [cytosol] + phosphate [cytosol] + Riboflavin [cytosol]
   Genes: 760811.3.460.peg

115. salicin transport via PEP:Pyr PTS (SALCpts)
   Phosphoenolpyruvate [cytosol] + Salicin [extracellular space] -> Pyruvate [cytosol] + Salicin 6-phosphate [cytosol]
   Genes: SPAR70_RS06900 and SPAR70_RS09805 and unknown gene and SPAR70_RS06900 and SPAR70_RS06900

116. D sorbitol transport via PEPPyr PTS (SBTpts)
   Phosphoenolpyruvate [cytosol] + D-glucitol [extracellular space] -> Pyruvate [cytosol] + D-Sorbitol 6-phosphate [cytosol]
   Genes: unknown genes and SPAR70_RS09805 and unknown genes

117. Siroheme transport via ABC system (SHEMEabc)
   ATP [cytosol] + H2O [cytosol] + Siroheme [extracellular space] -> ADP [cytosol] + H+ [cytosol] + phosphate [cytosol] + Siroheme [cytosol]

118. sulfate transport in via proton symport (SO4t2)
   H+ [extracellular space] + sulfate [extracellular space] <-> H+ [cytosol] + sulfate [cytosol]

119. spermidine transport via ABC system (SPMDabc), EC 3.6.3.31
   ATP [cytosol] + H2O [cytosol] + Spermidine [extracellular space] -> ADP [cytosol] + H+ [cytosol] + phosphate [cytosol] + Spermidine [cytosol]
   Genes: unknown genes and SPAR70_RS10770 and SPAR70_RS10780 and unknown gene and SPAR70_RS10775 and SPAR70_RS10765

120. stachyose transport via ABC system (import) (STYSabc)
   ATP [cytosol] + H2O [cytosol] + Stachyose [extracellular space] -> ADP [cytosol] + H+ [cytosol] + phosphate [cytosol] + Stachyose [cytosol]

121. Succinate transport via diffusion (SUCCt)
   Succinate [cytosol] <-> Succinate [extracellular space]

122. sucrose transport via PEP:Pyr PTS (SUCpts), EC 2.7.1.69
   Phosphoenolpyruvate [cytosol] + Sucrose [extracellular space] -> Pyruvate [cytosol] + Sucrose 6-phosphate [cytosol]
   Genes: SPAR70_RS12330 and unknown gene and SPAR70_RS09805 and SPAR70_RS12330

123. thiamine transport via ABC system (THMabc)
   ATP [cytosol] + H2O [cytosol] + Thiamin [extracellular space] -> ADP [cytosol] + H+ [cytosol] + phosphate [cytosol] + Thiamin [cytosol]
   Genes: 760811.3.2451_25.peg or 760811.3.2452_43.peg or 760811.3.2453_44.peg

124. L-threonine reversible transport via proton symport (THRt2r)
   H+ [extracellular space] + L-threonine [extracellular space] <-> H+ [cytosol] + L-threonine [cytosol]

125. Trimethylamine N-oxide transport via proton symport, reversible (TMAOt2r)
   H+ [extracellular space] + Trimethylamine N-oxide [extracellular space] <-> H+ [cytosol] + Trimethylamine N-oxide [cytosol]

126. Trimethylamine transport via proton symport, reversible (TMAt2r)
   H+ [extracellular space] + trimethylamine [extracellular space] <-> H+ [cytosol] + trimethylamine [cytosol]

127. trehalose transport via PEP:Pyr PTS (TREpts), EC 2.7.1.69
   Phosphoenolpyruvate [cytosol] + Trehalose [extracellular space] -> Pyruvate [cytosol] + alpha,alpha-Trehalose 6-phosphate [cytosol]
   Genes: unknown gene and SPAR70_RS09805 and unknown genes

128. uracil transport in via proton symport (URAt2)
   H+ [extracellular space] + uracil [extracellular space] -> H+ [cytosol] + uracil [cytosol]

129. xanthine transport in via proton symport (XANt2)
   H+ [extracellular space] + Xanthine [extracellular space] -> H+ [cytosol] + Xanthine [cytosol]
   Genes: 760811.3.1872.peg

130. D-xylose transport via ABC system (XYLabc)
   ATP [cytosol] + H2O [cytosol] + aldehydo-D-xylose [extracellular space] -> ADP [cytosol] + H+ [cytosol] + phosphate [cytosol] + aldehydo-D-xylose [cytosol]

131. Free Diffusion (r1421)
   formaldehyde [extracellular space] <-> formaldehyde [cytosol]

132. Major Facilitator(MFS) TCDB:2.A.1.14.6 (r2137)
   Chloride [extracellular space] <-> Chloride [cytosol]

133. 7-Aminoclonazepam transport, reversible, hypothetical reaction (t7ACZP)
   7-Aminoclonazepam [extracellular space] <-> 7-Aminoclonazepam [cytosol]

134. 7-Amino Nitrozepam transport, reversible, hypothetical reaction (tANZP)
   7-Amino Nitrozepam [extracellular space] <-> 7-Amino Nitrozepam [cytosol]

135. Chloramphenicol transport, reversible, hypothetical reaction (tCAP)
   Chloramphenicol [extracellular space] <-> Chloramphenicol [cytosol]

136. Clonazepam transport, reversible, hypothetical reaction (tCZP)
   Clonazepam [extracellular space] <-> Clonazepam [cytosol]

137. Nitrosochloramphenicol transport, reversible, hypothetical reaction (tNCAP)
   Nitrosochloramphenicol [extracellular space] <-> Nitrosochloramphenicol [cytosol]

138. Nitrazepam transport, reversible, hypothetical reaction (tNZP)
   Nitrazepam, Benzalin, Neozepam [extracellular space] <-> Nitrazepam, Benzalin, Neozepam [cytosol]

139. Copper transport via ABC system (Cuabc), EC 3.6.3.4
   ATP [cytosol] + Cu2+ [extracellular space] + H2O [cytosol] -> ADP [cytosol] + Cu2+ [cytosol] + H+ [cytosol] + phosphate [cytosol]
   Genes: SPAR70_RS15045 or SPAR70_RS07590

140. Copper export via ATPase (Cut1), EC 3.6.3, 3.6.3.4
   ATP [cytosol] + Cu2+ [cytosol] + H2O [cytosol] -> ADP [cytosol] + Cu2+ [extracellular space] + H+ [cytosol] + phosphate [cytosol]
   Genes: SPAR70_RS15045 or SPAR70_RS07590

141. magnesium transport via ABC system (MG2abc), EC 3.6.3.2
   ATP [cytosol] + H2O [cytosol] + magnesium [extracellular space] -> ADP [cytosol] + H+ [cytosol] + magnesium [cytosol] + phosphate [cytosol]

142. magnesium transport in/out via permease (no H+) (MGt5)
   magnesium [cytosol] <-> magnesium [extracellular space]
   Genes: SPAR70_RS13630 or SPAR70_RS12480

143. L-valine transport via ABC system (VALabc)
   ATP [cytosol] + H2O [cytosol] + L-valine [extracellular space] -> ADP [cytosol] + H+ [cytosol] + phosphate [cytosol] + L-valine [cytosol]
   Genes: 760811.3.718_22.peg or 760811.3.720_23.peg or 760811.3.721_26.peg or 760811.3.722_25.peg or 760811.3.723_24.peg

144. L-Valine Transport via Diffusion (Extracellular to Cytosol) (VALtec)
   L-valine [extracellular space] <-> L-valine [cytosol]
   Genes: 760811.3.1986_29.peg

145. Amino Acid-Polyamine-Organocation (Apc) Tcdb:2.A.3.8.1 (r1614)
   L-tryptophan [extracellular space] + L-valine [cytosol] <-> L-tryptophan [cytosol] + L-valine [extracellular space]

146. L valine transport in via proton symport (VALt2)
   H+ [extracellular space] + L-valine [extracellular space] -> H+ [cytosol] + L-valine [cytosol]
   Genes: SPAR70_RS07115

147. Amino Acid-Polyamine-Organocation (Apc) Tcdb:2.A.3.8.1 (r1623)
   L-phenylalanine [extracellular space] + L-valine [cytosol] <-> L-phenylalanine [cytosol] + L-valine [extracellular space]

148. L-Valine Transport in via Sodium Symport (VALt4)
   Sodium [extracellular space] + L-valine [extracellular space] -> Sodium [cytosol] + L-valine [cytosol]
   Genes: 760811.3.588_27.peg

149. Amino Acid-Polyamine-Organocation (Apc) Tcdb:2.A.3.8.1 (r1631)
   L-tyrosine [extracellular space] + L-valine [cytosol] <-> L-tyrosine [cytosol] + L-valine [extracellular space]

Genes: SPAR70_RS12145, SPAR70_RS09805, SPAR70_RS13105, SPAR70_RS13115, SPAR70_RS13110, SPAR70_RS11380, SPAR70_RS05900, SPAR70_RS13125, SPAR70_RS08200, SPAR70_RS06900, SPAR70_RS13145, SPAR70_RS12625, SPAR70_RS05110, SPAR70_RS13150, SPAR70_RS13155, SPAR70_RS11650, 760811.3.409_30.peg, 760811.3.794_30.peg, SPAR70_RS15045, SPAR70_RS07590, SPAR70_RS12950, SPAR70_RS14565, SPAR70_RS13935, SPAR70_RS12685, SPAR70_RS12705, SPAR70_RS05595, SPAR70_RS06475, SPAR70_RS12690, SPAR70_RS05585, SPAR70_RS13925, SPAR70_RS13930, SPAR70_RS12695, SPAR70_RS05575, SPAR70_RS14570, SPAR70_RS13630, SPAR70_RS12480, 760811.3.1988_19.peg, 760811.3.581_19.peg, 760811.3.817_22.peg, 760811.3.818_23.peg, 760811.3.819_24.peg, 760811.3.820_25.peg, 760811.3.2470_27.peg, SPAR70_RS11815, SPAR70_RS11810, SPAR70_RS08295, SPAR70_RS07720, 760811.3.1248_24.peg, SPAR70_RS12970, SPAR70_RS12965, SPAR70_RS15580, 760811.3.687_26.peg, 760811.3.688_27.peg, 760811.3.689_29.peg, 760811.3.690_28.peg, 760811.3.718_22.peg, 760811.3.720_23.peg, 760811.3.721_26.peg, 760811.3.722_25.peg, 760811.3.723_24.peg, SPAR70_RS07115, 760811.3.588_27.peg, 760811.3.1986_29.peg, SPAR70_RS05055, SPAR70_RS06500, SPAR70_RS06505, SPAR70_RS05060, SPAR70_RS06495, SPAR70_RS09845, SPAR70_RS06485, SPAR70_RS09850, 760811.3.408_23.peg, SPAR70_RS15090, SPAR70_RS15095, SPAR70_RS15085, SPAR70_RS05480, SPAR70_RS15470, SPAR70_RS05490, SPAR70_RS05485, SPAR70_RS15475, SPAR70_RS13480, SPAR70_RS13495, 760811.3.1327_23.peg, 760811.3.1916_23.peg, 760811.3.1989_25.peg, 760811.3.1991_23.peg, 760811.3.1992_24.peg, 760811.3.455_26.peg, 760811.3.457_27.peg, 760811.3.458_28.peg, SPAR70_RS06060, SPAR70_RS06070, SPAR70_RS11980, SPAR70_RS11970, SPAR70_RS11975, 760811.3.1240.peg, 760811.3.1887_8.peg, SPAR70_RS14950, SPAR70_RS10835, SPAR70_RS10815, SPAR70_RS14965, SPAR70_RS10820, SPAR70_RS10830, SPAR70_RS14955, SPAR70_RS10825, SPAR70_RS06570, SPAR70_RS10765, SPAR70_RS10775, SPAR70_RS10780, SPAR70_RS10770, 760811.3.1603_18.peg, SPAR70_RS06540, 760811.3.460.peg, SPAR70_RS12330, 760811.3.2451_25.peg, 760811.3.2452_43.peg, 760811.3.2453_44.peg, 760811.3.1872.peg, SPAR70_RS15515, SPAR70_RS15520, 760811.3.2391.peg